One subsystem of v4.1.2 (Halion1/dFBA-Y.lipo), a genome-scale metabolic model of Yarrowia lipolytica: 36 reactions and 35 genes.

reaction | equation | compartment | EC | gene rule | PMID
alanyl-tRNA synthetase | ATP + L-alanine + tRNA(Ala) => AMP + diphosphate + Ala-tRNA(Ala) | cytoplasm | 6.1.1.7 | YALI0B04180g | 7761427
amidase | 4-guanidinobutanamide + H2O => 4-guanidinobutanoic acid + ammonium | cytoplasm | 6.3.5.7 | YALI0F23441g | -
arginyl-tRNA synthetase | ATP + L-arginine + tRNA(Arg) => AMP + Arg-tRNA(Arg) + diphosphate | cytoplasm | 6.1.1.19 | YALI0E17985g | -
arginyl-tRNA synthetase | ATP + L-arginine + tRNA(Arg), mitchondrial => AMP + Arg-tRNA(Arg) + diphosphate | mitochondrion | 6.1.1.19 | YALI0E17985g | -
Asparaginyl-tRNA synthetase | ATP + L-asparagine + tRNA(Asn) => AMP + Asn-tRNA(Asn) + diphosphate | cytoplasm | 6.1.1.22 | YALI0E05005g | 9605503
asparaginyl-tRNA synthetase, miotchondrial | ATP + L-asparagine + tRNA(Asn), mitchondrial => AMP + diphosphate + Asn-tRNA(Asn) | mitochondrion | 6.1.1.22 | YALI0E04939g | 9605503
Aspartyl-tRNA synthetase | ATP + L-aspartate + tRNA(Asp) => AMP + Asp-tRNA(Asp) + diphosphate | cytoplasm | 6.1.1.12 | YALI0D22264g | 3902099
Aspartyl-tRNA synthetase | ATP + L-aspartate + tRNA(Asp), mitchondrial => AMP + Asp-tRNA(Asp) + diphosphate | mitochondrion | 6.1.1.12 | YALI0F26433g | 2668951
cysteinyl-tRNA synthetase | ATP + L-cysteine + tRNA(Cys) => AMP + Cys-tRNA(Cys) + diphosphate | cytoplasm | 6.1.1.16 | YALI0D15268g | 9523015
glutaminyl-tRNA synthetase | ATP + L-glutamine + tRNA(Gln) => AMP + diphosphate + Gln-tRNA(Gln) | cytoplasm | 6.1.1.18 | YALI0C03674g | 2991203
glutamyl-tRNA synthetase | ATP + L-glutamate + tRNA(Glu) => AMP + diphosphate + Glu-tRNA(Glu) | cytoplasm | 6.1.1.17 | YALI0E28468g | -
glutamyl-tRNA synthetase | ATP + L-glutamate + tRNA(Glu), mitchondrial => AMP + diphosphate + Glu-tRNA(Glu) | mitochondrion | 6.1.1.17 | YALI0E17919g | 7607232
glycyl-tRNA synthetase | ATP + L-glycine + tRNA(Gly) => AMP + diphosphate + Gly-tRNA(Gly) | cytoplasm | 6.1.1.14 | YALI0E14597g | 10874035
histidyl-tRNA synthetase | ATP + L-histidine + tRNA(His) => AMP + diphosphate + His-tRNA(His) | cytoplasm | 6.1.1.21 | YALI0E13123g | 1459448
histidyl-tRNA synthetase | ATP + L-histidine + tRNA(His), mitchondrial => AMP + diphosphate + His-tRNA(His) | mitochondrion | 6.1.1.21 | YALI0E13123g | 1459448
isoleucyl-tRNA synthetase | ATP + L-isoleucine + tRNA(Ile) => AMP + diphosphate + Ile-tRNA(Ile) | cytoplasm | 6.1.1.5 | YALI0A00264g | 7619074
isoleucyl-tRNA synthetase | ATP + L-isoleucine + tRNA(Ile), mitchondrial => AMP + diphosphate + Ile-tRNA(Ile) | mitochondrion | 6.1.1.5 | YALI0C10780g | 7607232
leucyl-tRNA synthetase | ATP + L-leucine + tRNA(Leu) => AMP + diphosphate + Leu-tRNA(Leu) | cytoplasm | 6.1.1.4 | YALI0E24607g | 9742237
leucyl-tRNA synthetase | ATP + L-leucine + tRNA(Leu), mitchondrial => AMP + diphosphate + Leu-tRNA(Leu) | mitochondrion | 6.1.1.4 | YALI0F02299g | 1990003
lysyl-tRNA synthetase | ATP + L-lysine + tRNA(Lys) => AMP + diphosphate + Lys-tRNA(Lys) | cytoplasm | 6.1.1.6 | YALI0F16291g | 2903861
lysyl-tRNA synthetase | ATP + L-lysine + tRNA(Lys), mitchondrial => AMP + diphosphate + Lys-tRNA(Lys) | mitochondrion | 6.1.1.6 | YALI0D23639g | 2016746
methionyl-tRNA synthetase | ATP + L-methionine + tRNA(Met) => AMP + diphosphate + Met-tRNA(Met) | cytoplasm | 6.1.1.10 | YALI0F29843g | 6304034
methionyl-tRNA synthetase | ATP + L-methionine + tRNA(Met), mitchondrial => AMP + diphosphate + Met-tRNA(Met) | mitochondrion | 6.1.1.10 | YALI0D03619g | 2645139
methionyl-tRNA formyltransferase | 10-formyl-THF + Met-tRNA(Met) => fMet-tRNA(fMet) + H+ + THF | mitochondrion | 2.1.2.9 | YALI0F06820g | -
phenylalanyl-tRNA synthetase | ATP + L-phenylalanine + tRNA(Phe) => AMP + diphosphate + Phe-tRNA(Phe) | cytoplasm | 6.1.1.20 | YALI0D16643g and YALI0E22979g | 3049607
phenylalanyl-tRNA synthetase | ATP + L-phenylalanine + tRNA(Phe), mitchondrial => AMP + diphosphate + Phe-tRNA(Phe) | mitochondrion | 6.1.1.20 | YALI0C18535g | 3029120
prolyl-tRNA synthetase | ATP + L-proline + tRNA(Pro) => AMP + diphosphate + H+ + Pro-tRNA(Pro) | cytoplasm | 6.1.1.15 | YALI0E05027g | -
seryl-tRNA synthetase | ATP + L-serine + tRNA(Ser) => AMP + diphosphate + Ser-tRNA(Ser) | cytoplasm | 6.1.1.11 | YALI0B05918g or YALI0F02629g | 3031581
threonyl-tRNA synthetase | ATP + L-threonine + tRNA(Thr) => AMP + diphosphate + Thr-tRNA(Thr) | cytoplasm | 6.1.1.3 | YALI0A09427g or YALI0F11231g | 2995918
threonyl-tRNA synthetase | ATP + L-threonine + tRNA(Thr), mitchondrial => AMP + diphosphate + Thr-tRNA(Thr) | mitochondrion | 6.1.1.3 | YALI0A09427g or YALI0F11231g | 2999113
tryptophanyl-tRNA synthetase | ATP + L-tryptophan + tRNA(Trp) => AMP + diphosphate + Trp-tRNA(Trp) | cytoplasm | 6.1.1.2 | YALI0B08943g | 9046085
tryptophanyl-tRNA synthetase | ATP + L-tryptophan + tRNA(Trp), mitchondrial => AMP + diphosphate + Trp-tRNA(Trp) | mitochondrion | 6.1.1.2 | YALI0C18425g | 2999114
tyrosyl-tRNA synthetase | ATP + L-tyrosine + tRNA(Tyr) => AMP + diphosphate + Tyr-tRNA(Tyr) | cytoplasm | 6.1.1.1 | YALI0C15224g | 8509419
tyrosyl-tRNA synthetase | ATP + L-tyrosine + tRNA(Tyr), mitchondrial => AMP + diphosphate + Tyr-tRNA(Tyr) | mitochondrion | 6.1.1.1 | YALI0E29139g | 3315228
valyl-tRNA synthetase | ATP + L-valine + tRNA(Val) => AMP + diphosphate + Val-tRNA(Val) | cytoplasm | 6.1.1.9 | YALI0F20218g | 3294828
valyl-tRNA synthetase | ATP + L-valine + tRNA(Val), mitchondrial => AMP + diphosphate + Val-tRNA(Val) | mitochondrion | 6.1.1.9 | YALI0F20218g | 3294828

Genes: YALI0B04180g, YALI0F23441g, YALI0E17985g, YALI0E05005g, YALI0E04939g, YALI0D22264g, YALI0F26433g, YALI0D15268g, YALI0C03674g, YALI0E28468g, YALI0E17919g, YALI0E14597g, YALI0E13123g, YALI0A00264g, YALI0C10780g, YALI0E24607g, YALI0F02299g, YALI0F16291g, YALI0D23639g, YALI0F06820g, YALI0F29843g, YALI0D03619g, YALI0D16643g, YALI0E22979g, YALI0C18535g, YALI0E05027g, YALI0B05918g, YALI0F02629g, YALI0A09427g, YALI0F11231g, YALI0B08943g, YALI0C18425g, YALI0C15224g, YALI0E29139g, YALI0F20218g

Subsystem: Aminoacyl-tRNA biosynthesis